Fatty acid elongation in Persephonella marina (strain DSM 14350 / EX-H1)
Subsystem of Path2Models BMID000000140410, a genome-scale metabolic model of Persephonella marina (strain DSM 14350 / EX-H1). It holds 1 reaction and 2 genes.
The model assigns no subsystems; reactions are grouped by the KEGG pathway of their KEGG reaction, so a group may be only a fragment of its pathway. Arrows are two-way because the pipeline did not curate directions.

- H2O + palmitoyl-CoA <=> H(+) + palmitate + CoA in the intracellular. Palmitoyl-CoA hydrolase (EC 3.1.2.2, 3.1.2.22), encoded by PERMA_1167 or PERMA_1924.